Organism: Saccharomyces cerevisiae
Category: Metabolite Pathway / Metabolic

Reactions and transport:
1. Hydrogen Ion + Glycerone phosphate + NADPH => NADP + Glycerol 3-phosphate
2. (2E)-Hexadecenoyl-CoA + Glycerol 3-phosphate => Coenzyme A + 1-palmitoylglycerol 3-phosphate; catalysed by Glycerol-3-phosphate O-acyltransferase (GPT2, SCT1)
3. Palmityl-CoA + 1-palmitoylglycerol 3-phosphate => Coenzyme A + PA(12:0/14:1(11Z)); catalysed by oleoyl-CoA: lysophosphatidate acyltransferase (LOA1, ALE1, TGL4, SLC1, TGL5)
4. Transport: PA(12:0/14:1(11Z)) [Endoplasmic Reticulum] => PA(12:0/14:1(11Z)) [Mitochondrial Outer Membrane]; transporter: ERMES COMPLEX (MMM1, MDM12, MDM10, MDM34)
5. Transport: PA(12:0/14:1(11Z)) [Mitochondrial Outer Membrane] => PA(12:0/14:1(11Z)) [Inner Membrane]; transporter: Ups1/Mdm35p heterodimer (UPS1, MDM35)
6. PA(12:0/14:1(11Z)) + Cytidine triphosphate + Hydrogen Ion => CDP-DG(12:0/14:1(11Z)) + Pyrophosphate; catalysed by Phosphatidate cytidylyltransferase (CDS1, TAM41); EC 2.7.7.41
7. CDP-DG(12:0/14:1(11Z)) + Glycerol 3-phosphate => Cytidine monophosphate + PGP(16:0/16:0) + Hydrogen Ion; catalysed by CDP-diacylglycerol--glycerol-3-phosphate 3-phosphatidyltransferase (PGS1); EC 2.7.8.5
8. Water + PGP(16:0/16:0) => PG(16:0/16:0) + Phosphate; catalysed by Phosphatidylglycerophosphatase GEP4, mitochondrial (GEP4); EC 3.1.3.27
9. PG(16:0/16:0) + CDP-DG(16:1(11Z)/30:0) => Cytidine monophosphate + CL(12:0/14:1(11Z)/16:1(11Z)/30:0) + Hydrogen Ion; catalysed by Cardiolipin synthase (CMP-forming) (CRD1); EC 2.7.8.41
10. CL(12:0/14:1(11Z)/16:1(11Z)/30:0) => CL(12:0/14:1(11Z)/16:1(11Z)/30:0) (the change is not specified)
11. CL(12:0/14:1(11Z)/16:1(11Z)/30:0) => 1-MLCL(0:0/16:0/16:0/16:0); catalysed by lipase Cldp1 (CENPK1137D_3078)
12. 1-MLCL(0:0/16:0/16:0/16:0) => 2-MLCL(16:0/16:0/16:0/0:0)
13. 2-MLCL(16:0/16:0/16:0/0:0) => 2-MLCL(16:0/16:0/16:0/0:0) (the change is not specified)
14. 2-MLCL(16:0/16:0/16:0/0:0) => CL(12:0/14:1(11Z)/16:1(11Z)/30:0); catalysed by transacylase Taz1p (CENPK1137D_1833)

Proteins:
Glycerol-3-phosphate O-acyltransferase 2 (GPT2, P36148); Glycerol-3-phosphate O-acyltransferase 1 (SCT1, P32784); acyl-CoA:lyso-phospholipid acyltransferase (ALE1, Q08548); Probable 1-acyl-sn-glycerol-3-phosphate acyltransferase (SLC1, P33333); Lipase 4 (TGL4, P36165); Lysophosphatidic acid:oleoyl-CoA acyltransferase 1 (LOA1, Q06508); Lipase 5 (TGL5, Q12043); CDP-diacylglycerol--glycerol-3-phosphate 3-phosphatidyltransferase (PGS1, P25578); Phosphatidate cytidylyltransferase, mitochondrial (TAM41, P53230); Phosphatidylglycerophosphatase GEP4, mitochondrial (GEP4, P38812); Protein UPS1, mitochondrial (UPS1, Q05776); Mitochondrial distribution and morphology protein 34 (MDM34, P53083); Phosphatidate cytidylyltransferase (CDS1, P38221); Mitochondrial distribution and morphology protein 35 (MDM35, O60200); Maintenance of mitochondrial morphology protein 1 (MMM1, P41800); Mitochondrial distribution and morphology protein 10 (MDM10, P18409); Mitochondrial distribution and morphology protein 12 (MDM12, Q92328); Cardiolipin synthase (CMP-forming) (CRD1, Q07560); lipase Cldp1 (CENPK1137D_3078, N1P9W4); transacylase Taz1p (CENPK1137D_1833, N1NWI7)

Metabolites:
(2E)-Hexadecenoyl-CoA; 1-MLCL(0:0/16:0/16:0/16:0); 1-palmitoylglycerol 3-phosphate; 2-MLCL(16:0/16:0/16:0/0:0); CDP-DG(12:0/14:1(11Z)); CDP-DG(16:1(11Z)/30:0); CL(12:0/14:1(11Z)/16:1(11Z)/30:0); Coenzyme A; Cytidine monophosphate; Cytidine triphosphate; Glycerol 3-phosphate; Glycerone phosphate; Hydrogen Ion; NADP; NADPH; PA(12:0/14:1(11Z)); PG(16:0/16:0); PGP(16:0/16:0); Palmityl-CoA; Phosphate; Pyrophosphate; Water

Summary:
The biosynthesis of cardiolipin (CL) begins in the endoplasmic reticulum. Glycerone phosphate interacts with an NADPH resulting in the release of NADP and glycerol 3-phosphate. Glycerol 3-phosphate reacts with glycerol-3-phosphate O-acyltransferase resulting in the release of 1-acyl-sn-glycerol 3-phosphate (lysophosphatidic acid or LysoPA). The resulting compound reacts with an acyl-CoA via lysophosphatidate acyltransferase, resulting in the release of a phosphatidic acid (PA or 1,2-diacyl-sn-glycerol 3-phosphate). Phosphatidic acid is transported to the mitochondrial outer membrane. Once in, it gets transported into the mitochondrial inner membrane. The phosphatidic acid reacts with cytidine triphosphate through a phosphatidate cytidyltransferase resulting in the release of a CDP-diacylglycerol (CDP-DG). The resulting compound reacts with a glycerol 3-phosphate through a CDP-diacylglycerol-glycerol-3-phosphate 3-phosphatidyltransferase resulting in the release of cytidine monophosphate and phosphatidylglycerophosphate (PGP). PGP reacts with phosphatidylglycerophosphatase GEP4 resulting in the release of phosphatidylglycerol (PG). PG reacts with a CDP-DG through a cardiolipin synthase resulting in the release of CL and cytidine monophosphate. Cardiolipin remodelling begins with the removal of an acyl chain to form 1-monolysocardiolipin (1-MLCL) via the lipase Cld1p. This is followed by the enzyme Taz1p transferring an acyl chain from a phospholipid (e.g. phosphatidylcholine) to reform cardiolipin.

References:
PMID 8196651, PMID 7961476, PMID 15210723, PMID 7476212, PMID 8789261, PMID 9169874, PMID 11544256, PMID 8196765, PMID 24374639, PMID 7608137, PMID 1332308, PMID 8972579, PMID 8203164

Pathway: Cardiolipin Biosynthesis CL(12:0/14:1(11Z)/16:1(11Z)/30:0) (SMP0005656, PW006454)